One subsystem of ecModel_batch (SysBioChalmers/EnzymeConstrained_humanModels), a genome-scale metabolic model of Homo sapiens: 220 reactions and 68 genes (part 1 of 2).

reaction | equation | compartment | EC | gene rule | PMID
HMR_1659 | ATP [cytosol] + choloyl-CoA [cytosol] + H2O [cytosol] -> ADP [cytosol] + choloyl-CoA [peroxisome] + H+ [cytosol] + Pi [cytosol] | several | - | IDH3G or PDZD4 or ABCD1 or SLC6A8 or SSR4 or BCAP31 or PLXNB3 or L1CAM | -
(No1) | choloyl-CoA [peroxisome] + H2O [peroxisome] + 1.5964e-07 prot_O14734 [extracellular] -> cholate [peroxisome] + CoA [peroxisome] + H+ [peroxisome] | several | - | ACOT8 | -
Formation of 7-Ketolithocholate | H+ + NADPH + O2 + Chenodeoxycholate -> 2 H2O + NADP+ + 7-Ketolithocholate | cytosol | - | - | -
Formation of Ursodeoxycholate | H+ + NADPH + 7-Ketolithocholate -> NADP+ + ursodeoxycholate | cytosol | - | - | -
HMR_10128 | ATP + CoA + ursodeoxycholate -> AMP + PPi + ursodeoxycholoyl-CoA | cytosol | - | - | -
HMR_10130 | taurine + ursodeoxycholoyl-CoA -> CoA + tauroursodeoxycholate | cytosol | - | - | -
Transport of Bile Acid, Tauroursodeoxycholate, Active Transport | ATP [cytosol] + H2O [cytosol] + tauroursodeoxycholate [cytosol] -> ADP [cytosol] + H+ [cytosol] + Pi [cytosol] + tauroursodeoxycholate [extracellular] | several | - | ABCC3 | -
HMR_10131 | glycine + ursodeoxycholoyl-CoA -> CoA + glycoursodeoxycholate | cytosol | - | - | -
Transport of Bile Acid, Glycoursodeoxycholate, Active Transport | ATP [cytosol] + glycoursodeoxycholate [cytosol] + H2O [cytosol] -> ADP [cytosol] + glycoursodeoxycholate [extracellular] + H+ [cytosol] + Pi [cytosol] | several | - | ABCC3 | -
(No1) | cholesterol [endoplasmic reticulum] + H+ [endoplasmic reticulum] + NADPH [endoplasmic reticulum] + O2 [endoplasmic reticulum] + 0.034722 prot_P22680 [extracellular] -> 7alpha-hydroxycholesterol [endoplasmic reticulum] + H2O [endoplasmic reticulum] + NADP+ [endoplasmic reticulum] | several | - | CYP7A1 | -
(No1) | 7alpha-hydroxycholesterol [endoplasmic reticulum] + NADP+ [endoplasmic reticulum] + 0.0015753 prot_Q9H2F3 [extracellular] -> 7alpha-hydroxycholest-4-en-3-one [endoplasmic reticulum] + H+ [endoplasmic reticulum] + NADPH [endoplasmic reticulum] | several | - | HSD3B7 | -
(No1) | 7alpha-hydroxycholest-4-en-3-one [endoplasmic reticulum] + H+ [endoplasmic reticulum] + NADPH [endoplasmic reticulum] + O2 [endoplasmic reticulum] + 0.00061492 prot_Q9UNU6 [extracellular] -> 7alpha,12alpha-dihydroxycholest-4-en-3-one [endoplasmic reticulum] + H2O [endoplasmic reticulum] + NADP+ [endoplasmic reticulum] | several | - | CYP8B1 | -
(No1) | 7alpha,12alpha-dihydroxycholest-4-en-3-one [cytosol] + H+ [cytosol] + NADPH [cytosol] + 0.0014245 prot_P51857 [extracellular] -> 7alpha,12alpha-dihydroxy-5beta-cholestan-3-one [cytosol] + NADP+ [cytosol] | several | - | AKR1D1 | -
(arm) | 7alpha,12alpha-dihydroxy-5beta-cholestan-3-one + H+ + NADPH -> pmet_HMR_1599 | cytosol | - | AKR1C2 or AKR1C1 or AKR1C3 | -
(No1) | 0.0036075 prot_P52895 [extracellular] + pmet_HMR_1599 [cytosol] -> 5beta-cholestan-3alpha,7alpha,12alpha-triol [cytosol] + NADP+ [cytosol] | several | - | AKR1C2 | -
(No1) | 5beta-cholestan-3alpha,7alpha,12alpha-triol [cytosol] + H+ [cytosol] + NADPH [cytosol] + O2 [cytosol] + 0.0038052 prot_Q02318 [extracellular] -> 5beta-cholestane-3alpha,7alpha,12alpha,26-tetrol [cytosol] + H2O [cytosol] + NADP+ [cytosol] | several | - | CYP27A1 | -
(No1) | 5beta-cholestane-3alpha,7alpha,12alpha,26-tetrol [cytosol] + NAD+ [cytosol] + 0.0038052 prot_Q02318 [extracellular] -> 3alpha,7alpha,12alpha-trihydroxy-5beta-cholestan-26-al [cytosol] + H+ [cytosol] + NADH [cytosol] | several | - | CYP27A1 | -
(No1) | 3alpha,7alpha,12alpha-trihydroxy-5beta-cholestan-26-al [cytosol] + H2O [cytosol] + NAD+ [cytosol] + 0.0038052 prot_Q02318 [extracellular] -> 3alpha,7alpha,12alpha-trihydroxy-5beta-cholestanate [cytosol] + 2 H+ [cytosol] + NADH [cytosol] | several | - | CYP27A1 | -
(No1) | 3alpha,7alpha,12alpha-trihydroxy-5beta-cholestanate [cytosol] + ATP [cytosol] + CoA [cytosol] + 0.0095785 prot_O14975 [extracellular] -> 25(R)THCA-CoA [cytosol] + AMP [cytosol] + PPi [cytosol] | several | - | SLC27A2 | -
Aldehyde Dehydrogenase (NAD+) (arm) | 3alpha,7alpha,12alpha-trihydroxy-5beta-cholestanate + 2 H+ + NADH -> pmet_RE3346C | cytosol | - | ALDH3A1 or ALDH9A1 | -
Aldehyde Dehydrogenase (NAD+) (No1) | 5.2411e-06 prot_P30838 [extracellular] + pmet_RE3346C [cytosol] -> H2O [cytosol] + NAD+ [cytosol] + 3alpha,7alpha,12alpha-trihydroxy-5beta-cholestan-27-al [cytosol] | several | - | ALDH3A1 | -
Aldehyde Dehydrogenase (NAD+) (reversible) (arm) | H2O + NAD+ + 3alpha,7alpha,12alpha-trihydroxy-5beta-cholestan-27-al -> pmet_RE3346C_REV | cytosol | - | ALDH3A1 or ALDH9A1 | -
Aldehyde Dehydrogenase (NAD+) (reversible) (No1) | 6.132e-06 prot_P30838 [extracellular] + pmet_RE3346C_REV [cytosol] -> 3alpha,7alpha,12alpha-trihydroxy-5beta-cholestanate [cytosol] + 2 H+ [cytosol] + NADH [cytosol] | several | - | ALDH3A1 | -
Aldehyde Dehydrogenase (NAD+) (reversible) (No2) | 7.9365e-05 prot_P49189 [extracellular] + pmet_RE3346C_REV [cytosol] -> 3alpha,7alpha,12alpha-trihydroxy-5beta-cholestanate [cytosol] + 2 H+ [cytosol] + NADH [cytosol] | several | - | ALDH9A1 | -
Aldehyde Dehydrogenase (NAD+) (No2) | 1.1574e-06 prot_P49189 [extracellular] + pmet_RE3346C [cytosol] -> H2O [cytosol] + NAD+ [cytosol] + 3alpha,7alpha,12alpha-trihydroxy-5beta-cholestan-27-al [cytosol] | several | - | ALDH9A1 | -
(No1) | 3alpha,7alpha,12alpha-trihydroxy-5beta-cholestan-26-al [cytosol] + H+ [cytosol] + NADH [cytosol] + 0.0038052 prot_Q02318 [extracellular] -> 5beta-cholestane-3alpha,7alpha,12alpha,27-tetraol [cytosol] + NAD+ [cytosol] | several | - | CYP27A1 | -
(No1) | 5beta-cholestane-3alpha,7alpha,12alpha,27-tetraol [cytosol] + H+ [cytosol] + NADPH [cytosol] + O2 [cytosol] + 0.0038052 prot_Q02318 [extracellular] -> 5beta-cholestane-3alpha,7alpha,12alpha,27,27-pentaol [cytosol] + H2O [cytosol] + NADP+ [cytosol] | several | - | CYP27A1 | -
(reversible) (No1) | 5beta-cholestane-3alpha,7alpha,12alpha,27-tetraol [cytosol] + NAD+ [cytosol] + 0.0038052 prot_Q02318 [extracellular] -> 3alpha,7alpha,12alpha-trihydroxy-5beta-cholestan-26-al [cytosol] + H+ [cytosol] + NADH [cytosol] | several | - | CYP27A1 | -
(No2) | 0.00019425 prot_Q04828 [extracellular] + pmet_HMR_1599 [cytosol] -> 5beta-cholestan-3alpha,7alpha,12alpha-triol [cytosol] + NADP+ [cytosol] | several | - | AKR1C1 | -
(No3) | 0.0036075 prot_P42330 [extracellular] + pmet_HMR_1599 [cytosol] -> 5beta-cholestan-3alpha,7alpha,12alpha-triol [cytosol] + NADP+ [cytosol] | several | - | AKR1C3 | -
(No1) | 3alpha,7alpha,12alpha-trihydroxy-5beta-cholestanate [endoplasmic reticulum] + ATP [endoplasmic reticulum] + CoA [endoplasmic reticulum] + 0.0095785 prot_O14975 [extracellular] -> 25(R)THCA-CoA [endoplasmic reticulum] + AMP [endoplasmic reticulum] + PPi [endoplasmic reticulum] | several | - | SLC27A2 | -
(No1) | 3alpha,7alpha,12alpha-trihydroxy-5beta-cholestanate [peroxisome] + ATP [peroxisome] + CoA [peroxisome] + 0.0095785 prot_O14975 [extracellular] -> 25(R)THCA-CoA [peroxisome] + AMP [peroxisome] + PPi [peroxisome] | several | - | SLC27A2 | -
(No1) | 25(R)THCA-CoA [peroxisome] + 4.5612e-06 prot_Q9UHK6 [extracellular] -> 25(S)THCA-CoA [peroxisome] | several | - | AMACR | -
(arm) | 25(S)THCA-CoA + FADH2 + O2 -> pmet_HMR_1638 | peroxisome | - | ACOX3 or ACOX1 | -
(No1) | 12.8601 prot_O15254 [extracellular] + pmet_HMR_1638 [peroxisome] -> 3alpha,7alpha,12alpha-trihydroxy-5beta-cholest-24-enoyl-CoA [peroxisome] + FAD [peroxisome] + 2 H2O [peroxisome] | several | - | ACOX3 | -
(No1) | 3alpha,7alpha,12alpha-trihydroxy-5beta-cholest-24-enoyl-CoA [peroxisome] + H2O [peroxisome] + 3.858e-09 prot_Q08426 [extracellular] + 3.858e-09 prot_P09110 [extracellular] + 3.858e-09 prot_P51659 [extracellular] -> (24R,25R)3alpha,7alpha,12alpha,24-tetrahydroxy-5beta-cholestanoyl-CoA [peroxisome] | several | - | ACAA1 and EHHADH and HSD17B4 | -
(No1) | (24R,25R)3alpha,7alpha,12alpha,24-tetrahydroxy-5beta-cholestanoyl-CoA [peroxisome] + NAD+ [peroxisome] + 1.5288e-07 prot_Q08426 [extracellular] + 1.5288e-07 prot_P09110 [extracellular] + 1.5288e-07 prot_P51659 [extracellular] -> 3alpha,7alpha,12alpha-trihydroxy-5beta-24-oxocholestanoyl-CoA [peroxisome] + H+ [peroxisome] + NADH [peroxisome] | several | - | ACAA1 and EHHADH and HSD17B4 | -
(arm) | 3alpha,7alpha,12alpha-trihydroxy-5beta-24-oxocholestanoyl-CoA + CoA -> pmet_HMR_1652 | peroxisome | - | ACAA1 or SCP2 | -
(No1) | 1.8769e-05 prot_P09110 [extracellular] + pmet_HMR_1652 [peroxisome] -> choloyl-CoA [peroxisome] + propanoyl-CoA [peroxisome] | several | - | ACAA1 | -
(No2) | 9.4162e-06 prot_P22307 [extracellular] + pmet_HMR_1652 [peroxisome] -> choloyl-CoA [peroxisome] + propanoyl-CoA [peroxisome] | several | - | SCP2 | -
Hydroxysteroid (17-Beta) Dehydrogenase 4 (No1) | 3alpha,7alpha,12alpha-trihydroxy-5beta-cholest-24-enoyl-CoA [peroxisome] + H+ [peroxisome] + NADPH [peroxisome] + O2 [peroxisome] + 1.4172e-06 prot_P51659 [extracellular] -> 3alpha,7alpha,12alpha-trihydroxy-5beta-24-oxocholestanoyl-CoA [peroxisome] + H2O [peroxisome] + NADP+ [peroxisome] | several | - | HSD17B4 | -
(No2) | 12.8601 prot_Q15067 [extracellular] + pmet_HMR_1638 [peroxisome] -> 3alpha,7alpha,12alpha-trihydroxy-5beta-cholest-24-enoyl-CoA [peroxisome] + FAD [peroxisome] + 2 H2O [peroxisome] | several | - | ACOX1 | -
(arm) | 25(S)THCA-CoA + O2 -> pmet_HMR_1639 | peroxisome | - | ACOX3 or ACOX1 | -
(No1) | 12.8601 prot_O15254 [extracellular] + pmet_HMR_1639 [peroxisome] -> 3alpha,7alpha,12alpha-trihydroxy-5beta-cholest-24-enoyl-CoA [peroxisome] + H2O2 [peroxisome] | several | - | ACOX3 | -
(No2) | 12.8601 prot_Q15067 [extracellular] + pmet_HMR_1639 [peroxisome] -> 3alpha,7alpha,12alpha-trihydroxy-5beta-cholest-24-enoyl-CoA [peroxisome] + H2O2 [peroxisome] | several | - | ACOX1 | -
(No1) | 25(R)THCA-CoA [mitochondria] + 4.5612e-06 prot_Q9UHK6 [extracellular] -> 25(S)THCA-CoA [mitochondria] | several | - | AMACR | -
(arm) | 25(S)THCA-CoA + O2 -> pmet_HMR_1637 | mitochondria | - | ACOX3 or ACOX1 | -
(No1) | 12.8601 prot_O15254 [extracellular] + pmet_HMR_1637 [mitochondria] -> 3alpha,7alpha,12alpha-trihydroxy-5beta-cholest-24-enoyl-CoA [mitochondria] + H2O2 [mitochondria] | several | - | ACOX3 | -
(No2) | 12.8601 prot_Q15067 [extracellular] + pmet_HMR_1637 [mitochondria] -> 3alpha,7alpha,12alpha-trihydroxy-5beta-cholest-24-enoyl-CoA [mitochondria] + H2O2 [mitochondria] | several | - | ACOX1 | -
(arm) | 3alpha,7alpha,12alpha-trihydroxy-5beta-24-oxocholestanoyl-CoA + CoA -> pmet_HMR_1653 | mitochondria | - | ACAA1 or SCP2 | -
(No1) | 1.8769e-05 prot_P09110 [extracellular] + pmet_HMR_1653 [mitochondria] -> choloyl-CoA [mitochondria] + propanoyl-CoA [mitochondria] | several | - | ACAA1 | -
(No1) | choloyl-CoA [mitochondria] + H2O [mitochondria] + 1.5964e-07 prot_O14734 [extracellular] -> cholate [mitochondria] + CoA [mitochondria] + H+ [mitochondria] | several | - | ACOT8 | -
(arm) | H2O + propanoyl-CoA -> pmet_HMR_3799 | mitochondria | - | ACOT7 or ACOT2 or ACOT4 or ACOT1 | -
(No1) | 8.4175e-07 prot_O00154 [extracellular] + pmet_HMR_3799 [mitochondria] -> CoA [mitochondria] + H+ [mitochondria] + propanoate [mitochondria] | several | - | ACOT7 | -
(No2) | 8.4175e-07 prot_P49753 [extracellular] + pmet_HMR_3799 [mitochondria] -> CoA [mitochondria] + H+ [mitochondria] + propanoate [mitochondria] | several | - | ACOT2 | -
(No3) | 8.4175e-07 prot_Q8N9L9 [extracellular] + pmet_HMR_3799 [mitochondria] -> CoA [mitochondria] + H+ [mitochondria] + propanoate [mitochondria] | several | - | ACOT4 | -
(No4) | 8.4175e-07 prot_Q86TX2 [extracellular] + pmet_HMR_3799 [mitochondria] -> CoA [mitochondria] + H+ [mitochondria] + propanoate [mitochondria] | several | - | ACOT1 | -
(No2) | 9.4162e-06 prot_P22307 [extracellular] + pmet_HMR_1653 [mitochondria] -> choloyl-CoA [mitochondria] + propanoyl-CoA [mitochondria] | several | - | SCP2 | -
(No1) | choloyl-CoA [cytosol] + H2O [cytosol] + 1.5964e-07 prot_O14734 [extracellular] -> cholate [cytosol] + CoA [cytosol] + H+ [cytosol] | several | - | ACOT8 | -
UDP-Glucuronosyltransferase (UGT) cytosolic (cholic acid) (No1) | cholate [cytosol] + UDP-glucuronate [cytosol] + 1.9399e-07 prot_Q9Y4X1 [extracellular] -> UDP [cytosol] + Cholic acid-24glucuronide, CA-24G [cytosol] | several | - | UGT2A1 | -
(No1) | 7alpha-hydroxycholest-4-en-3-one [cytosol] + H+ [cytosol] + NADPH [cytosol] + 0.0014245 prot_P51857 [extracellular] -> 7alpha-hydroxy-5beta-cholestan-3-one [cytosol] + NADP+ [cytosol] | several | - | AKR1D1 | -
(arm) | 7alpha-hydroxy-5beta-cholestan-3-one + H+ + NADPH -> pmet_HMR_1676 | cytosol | - | AKR1C2 or AKR1C1 or AKR1C3 | -
(No1) | 0.0036075 prot_P52895 [extracellular] + pmet_HMR_1676 [cytosol] -> 5beta-cholestane-3alpha,7alpha-diol [cytosol] + NADP+ [cytosol] | several | - | AKR1C2 | -
(No1) | 5beta-cholestane-3alpha,7alpha-diol [cytosol] + H+ [cytosol] + NADPH [cytosol] + O2 [cytosol] + 0.0012801 prot_Q02318 [extracellular] -> 5beta-cholestane-3alpha,7alpha,26-triol [cytosol] + H2O [cytosol] + NADP+ [cytosol] | several | - | CYP27A1 | -
(reversible) (No1) | 5beta-cholestane-3alpha,7alpha,26-triol [cytosol] + NAD+ [cytosol] + 1.5288e-07 prot_P11766 [extracellular] -> 3alpha,7alpha-dihydroxy-5beta-cholestan-26-al [cytosol] + H+ [cytosol] + NADH [cytosol] | several | - | ADH5 | -
(No1) | 3alpha,7alpha-dihydroxy-5beta-cholestan-26-al [cytosol] + H+ [cytosol] + NADH [cytosol] + 5.4466e-07 prot_P11766 [extracellular] -> 5beta-cholestane-3alpha,7alpha,26-triol [cytosol] + NAD+ [cytosol] | several | - | ADH5 | -
(arm) | 3alpha,7alpha-dihydroxy-5beta-cholestan-26-al + H2O + NAD+ -> pmet_HMR_1692 | cytosol | - | ALDH3A2 or ALDH2 or ALDH1B1 or ALDH9A1 or ALDH7A1 | -
(No1) | 7.9365e-05 prot_P51648 [extracellular] + pmet_HMR_1692 [cytosol] -> 3alpha,7alpha-dihydroxy-5beta-cholestanate [cytosol] + 2 H+ [cytosol] + NADH [cytosol] | several | - | ALDH3A2 | -
(No1) | 3alpha,7alpha-dihydroxy-5beta-cholestanate [cytosol] + ATP [cytosol] + CoA [cytosol] + 0.0095785 prot_O14975 [extracellular] -> 25(R)DHCA-CoA [cytosol] + AMP [cytosol] + PPi [cytosol] | several | - | SLC27A2 | -
Propionyl Coenzyme A C2-Trimethyltridecanoyltransferase | 25(R)DHCA-CoA + CoA + O2 -> chenodeoxycholoyl-CoA + H2O + propanoyl-CoA | cytosol | 2.3.1.154 | - | -
(arm) | chenodeoxycholoyl-CoA + H2O -> pmet_HMR_1718 | cytosol | - | ACOT7 or ACOT2 or ACOT4 or ACOT1 | -
(No1) | 8.4175e-07 prot_O00154 [extracellular] + pmet_HMR_1718 [cytosol] -> chenodiol [cytosol] + CoA [cytosol] + H+ [cytosol] | several | - | ACOT7 | -
(No1) | chenodiol [cytosol] + PAPS [cytosol] + 0.010381 prot_Q06520 [extracellular] -> H+ [cytosol] + PAP [cytosol] + sulfochenodeoxycholate [cytosol] | several | - | SULT2A1 | -
(No1) | H2O [cytosol] + sulfochenodeoxycholate [cytosol] + 4.2867e-05 prot_P08842 [extracellular] -> chenodiol [cytosol] + H+ [cytosol] + sulfate [cytosol] | several | - | STS | -
(reversible) (No1) | ATP [cytosol] + chenodiol [cytosol] + CoA [cytosol] + 0.0095785 prot_O14975 [extracellular] -> AMP [cytosol] + chenodeoxycholoyl-CoA [cytosol] + PPi [cytosol] | several | - | SLC27A2 | -
(No1) | AMP [cytosol] + chenodeoxycholoyl-CoA [cytosol] + PPi [cytosol] + 0.00023148 prot_O14975 [extracellular] -> ATP [cytosol] + chenodiol [cytosol] + CoA [cytosol] | several | - | SLC27A2 | -
(No2) | 8.4175e-07 prot_P49753 [extracellular] + pmet_HMR_1718 [cytosol] -> chenodiol [cytosol] + CoA [cytosol] + H+ [cytosol] | several | - | ACOT2 | -
(No3) | 8.4175e-07 prot_Q8N9L9 [extracellular] + pmet_HMR_1718 [cytosol] -> chenodiol [cytosol] + CoA [cytosol] + H+ [cytosol] | several | - | ACOT4 | -
(No4) | 8.4175e-07 prot_Q86TX2 [extracellular] + pmet_HMR_1718 [cytosol] -> chenodiol [cytosol] + CoA [cytosol] + H+ [cytosol] | several | - | ACOT1 | -
(reversible) (arm) | 3alpha,7alpha-dihydroxy-5beta-cholestanate + 2 H+ + NADH -> pmet_HMR_1692_REV | cytosol | - | ALDH3A2 or ALDH2 or ALDH1B1 or ALDH9A1 or ALDH7A1 | -
(reversible) (No1) | 1.1574e-06 prot_P51648 [extracellular] + pmet_HMR_1692_REV [cytosol] -> 3alpha,7alpha-dihydroxy-5beta-cholestan-26-al [cytosol] + H2O [cytosol] + NAD+ [cytosol] | several | - | ALDH3A2 | -
(reversible) (No2) | 1.1574e-06 prot_P05091 [extracellular] + pmet_HMR_1692_REV [cytosol] -> 3alpha,7alpha-dihydroxy-5beta-cholestan-26-al [cytosol] + H2O [cytosol] + NAD+ [cytosol] | several | - | ALDH2 | -
(reversible) (No3) | 1.1574e-06 prot_P30837 [extracellular] + pmet_HMR_1692_REV [cytosol] -> 3alpha,7alpha-dihydroxy-5beta-cholestan-26-al [cytosol] + H2O [cytosol] + NAD+ [cytosol] | several | - | ALDH1B1 | -
(reversible) (No4) | 1.1574e-06 prot_P49189 [extracellular] + pmet_HMR_1692_REV [cytosol] -> 3alpha,7alpha-dihydroxy-5beta-cholestan-26-al [cytosol] + H2O [cytosol] + NAD+ [cytosol] | several | - | ALDH9A1 | -
(reversible) (No5) | 1.1574e-06 prot_P49419 [extracellular] + pmet_HMR_1692_REV [cytosol] -> 3alpha,7alpha-dihydroxy-5beta-cholestan-26-al [cytosol] + H2O [cytosol] + NAD+ [cytosol] | several | - | ALDH7A1 | -
(No2) | 7.9365e-05 prot_P05091 [extracellular] + pmet_HMR_1692 [cytosol] -> 3alpha,7alpha-dihydroxy-5beta-cholestanate [cytosol] + 2 H+ [cytosol] + NADH [cytosol] | several | - | ALDH2 | -
(No3) | 7.9365e-05 prot_P30837 [extracellular] + pmet_HMR_1692 [cytosol] -> 3alpha,7alpha-dihydroxy-5beta-cholestanate [cytosol] + 2 H+ [cytosol] + NADH [cytosol] | several | - | ALDH1B1 | -
(No4) | 7.9365e-05 prot_P49189 [extracellular] + pmet_HMR_1692 [cytosol] -> 3alpha,7alpha-dihydroxy-5beta-cholestanate [cytosol] + 2 H+ [cytosol] + NADH [cytosol] | several | - | ALDH9A1 | -
(No5) | 7.9365e-05 prot_P49419 [extracellular] + pmet_HMR_1692 [cytosol] -> 3alpha,7alpha-dihydroxy-5beta-cholestanate [cytosol] + 2 H+ [cytosol] + NADH [cytosol] | several | - | ALDH7A1 | -
(No2) | 0.00019425 prot_Q04828 [extracellular] + pmet_HMR_1676 [cytosol] -> 5beta-cholestane-3alpha,7alpha-diol [cytosol] + NADP+ [cytosol] | several | - | AKR1C1 | -
(No3) | 0.0036075 prot_P42330 [extracellular] + pmet_HMR_1676 [cytosol] -> 5beta-cholestane-3alpha,7alpha-diol [cytosol] + NADP+ [cytosol] | several | - | AKR1C3 | -
(No1) | 3alpha,7alpha-dihydroxy-5beta-cholestanate [endoplasmic reticulum] + ATP [endoplasmic reticulum] + CoA [endoplasmic reticulum] + 0.0095785 prot_O14975 [extracellular] -> 25(R)DHCA-CoA [endoplasmic reticulum] + AMP [endoplasmic reticulum] + PPi [endoplasmic reticulum] | several | - | SLC27A2 | -
(No1) | 3alpha,7alpha-dihydroxy-5beta-cholestanate [peroxisome] + ATP [peroxisome] + CoA [peroxisome] + 0.0095785 prot_O14975 [extracellular] -> 25(R)DHCA-CoA [peroxisome] + AMP [peroxisome] + PPi [peroxisome] | several | - | SLC27A2 | -
(No1) | 25(R)DHCA-CoA [peroxisome] + 4.5612e-06 prot_Q9UHK6 [extracellular] -> 25(S)DHCA-CoA [peroxisome] | several | - | AMACR | -
(No1) | 25(S)DHCA-CoA [peroxisome] + O2 [peroxisome] + 6.797e-06 prot_Q99424 [extracellular] -> 3alpha,7alpha-dihydroxy-5beta-cholest-24-enoyl-CoA [peroxisome] + H2O2 [peroxisome] | several | - | ACOX2 | -
(No1) | 3alpha,7alpha-dihydroxy-5beta-cholest-24-enoyl-CoA [peroxisome] + H2O [peroxisome] + 3.858e-09 prot_Q08426 [extracellular] + 3.858e-09 prot_P09110 [extracellular] + 3.858e-09 prot_P51659 [extracellular] -> (24R,25R)3alpha,7alpha,24-trihydroxy-5beta-cholestanoyl-CoA [peroxisome] | several | - | ACAA1 and EHHADH and HSD17B4 | -
(No1) | (24R,25R)3alpha,7alpha,24-trihydroxy-5beta-cholestanoyl-CoA [peroxisome] + NAD+ [peroxisome] + 1.5288e-07 prot_Q08426 [extracellular] + 1.5288e-07 prot_P09110 [extracellular] + 1.5288e-07 prot_P51659 [extracellular] -> 3alpha,7alpha-dihydroxy-24-oxo-5beta-cholestanoyl coa [peroxisome] + H+ [peroxisome] + NADH [peroxisome] | several | - | ACAA1 and EHHADH and HSD17B4 | -
(arm) | 3alpha,7alpha-dihydroxy-24-oxo-5beta-cholestanoyl coa + CoA -> pmet_HMR_1710 | peroxisome | - | ACAA1 or SCP2 | -
(No1) | 1.8769e-05 prot_P09110 [extracellular] + pmet_HMR_1710 [peroxisome] -> chenodeoxycholoyl-CoA [peroxisome] + propanoyl-CoA [peroxisome] | several | - | ACAA1 | -
(No2) | 9.4162e-06 prot_P22307 [extracellular] + pmet_HMR_1710 [peroxisome] -> chenodeoxycholoyl-CoA [peroxisome] + propanoyl-CoA [peroxisome] | several | - | SCP2 | -
Hydroxysteroid (17-Beta) Dehydrogenase 4 (No1) | (24R,25R)3alpha,7alpha,24-trihydroxy-5beta-cholestanoyl-CoA [peroxisome] + 2 H+ [peroxisome] + 2 NADPH [peroxisome] + O2 [peroxisome] + 1.4172e-06 prot_P51659 [extracellular] -> 3alpha,7alpha-dihydroxy-5beta-cholest-24-enoyl-CoA [peroxisome] + 3 H2O [peroxisome] + 2 NADP+ [peroxisome] | several | - | HSD17B4 | -
Acyl-Coenzyme A Oxidase 2, Branched Chain (No1) | 3alpha,7alpha-dihydroxy-5beta-cholest-24-enoyl-CoA [peroxisome] + FADH2 [peroxisome] + 0.5 O2 [peroxisome] + 6.797e-06 prot_Q99424 [extracellular] -> (24R,25R)3alpha,7alpha,24-trihydroxy-5beta-cholestanoyl-CoA [peroxisome] + FAD [peroxisome] | several | - | ACOX2 | -
Peroxisomal Thiolase 2 (No1) | 7 3alpha,7alpha-dihydroxy-5beta-cholest-24-enoyl-CoA [peroxisome] + 3 CO2 [peroxisome] + 8 CoA [peroxisome] + 2 H2O [peroxisome] + 7.533e-05 prot_P22307 [extracellular] -> 8 propanoyl-CoA [peroxisome] + 7 Chenodeoxyglycocholoyl Coenzyme A [peroxisome] | several | - | SCP2 | -
(reversible) (No1) | 25(S)DHCA-CoA [peroxisome] + 4.5612e-06 prot_Q9UHK6 [extracellular] -> 25(R)DHCA-CoA [peroxisome] | several | - | AMACR | -
Alpha-Methylacyl Coenzyme A Racemase (Reductase) (No1) | 25(R)DHCA-CoA [peroxisome] + 0.5 O2 [peroxisome] + 4.5612e-06 prot_Q9UHK6 [extracellular] -> 3alpha,7alpha-dihydroxy-5beta-cholest-24-enoyl-CoA [peroxisome] + H2O [peroxisome] | several | - | AMACR | -
Propionyl Coenzyme A C2-Trimethyltridecanoyltransferase (No1) | 25(R)DHCA-CoA [peroxisome] + CoA [peroxisome] + O2 [peroxisome] + 9.4162e-06 prot_P22307 [extracellular] -> chenodeoxycholoyl-CoA [peroxisome] + H2O [peroxisome] + propanoyl-CoA [peroxisome] | several | - | SCP2 | -
(No1) | 24-hydroxycholesterol [cytosol] + H+ [cytosol] + NADPH [cytosol] + O2 [cytosol] + 0.00010808 prot_Q9NYL5 [extracellular] -> cholest-5-ene-3beta,7alpha,24(S)-triol [cytosol] + H2O [cytosol] + NADP+ [cytosol] | several | - | CYP39A1 | -
(No1) | cholest-5-ene-3beta,7alpha,24(S)-triol [cytosol] + NAD+ [cytosol] + 0.0015753 prot_Q9H2F3 [extracellular] -> 4-cholesten-7alpha,24(S)-diol-3-one [cytosol] + H+ [cytosol] + NADH [cytosol] | several | - | HSD3B7 | -
(No1) | 4-cholesten-7alpha,24(S)-diol-3-one [cytosol] + H+ [cytosol] + NADPH [cytosol] + O2 [cytosol] + 0.00061492 prot_Q9UNU6 [extracellular] -> 4-cholesten-7alpha,12alpha,24(S)-triol-3-one [cytosol] + H2O [cytosol] + NADP+ [cytosol] | several | - | CYP8B1 | -
(No1) | 4-cholesten-7alpha,12alpha,24(S)-triol-3-one [cytosol] + H+ [cytosol] + NADPH [cytosol] + 0.0014245 prot_P51857 [extracellular] -> 5beta-cholestan-7alpha,12alpha,24(S)-triol-3-one [cytosol] + NADP+ [cytosol] | several | - | AKR1D1 | -
(No1) | 5beta-cholestan-7alpha,12alpha,24(S)-triol-3-one [cytosol] + H+ [cytosol] + NADPH [cytosol] + 0.0036075 prot_P17516 [extracellular] -> 5beta-cholestan-3alpha,7alpha,12alpha,24(S)-tetrol [cytosol] + NADP+ [cytosol] | several | - | AKR1C4 | -
(No1) | 4-cholesten-7alpha,24(S)-diol-3-one [cytosol] + H+ [cytosol] + NADPH [cytosol] + 0.0014245 prot_P51857 [extracellular] -> 5beta-cholestan-7alpha,24(S)-diol-3-one [cytosol] + NADP+ [cytosol] | several | - | AKR1D1 | -
(No1) | 5beta-cholestan-7alpha,24(S)-diol-3-one [cytosol] + H+ [cytosol] + NADPH [cytosol] + 0.0036075 prot_P17516 [extracellular] -> 5beta-cholestan-3alpha,7alpha,24(S)-triol [cytosol] + NADP+ [cytosol] | several | - | AKR1C4 | -
(No1) | 5beta-cholestan-3alpha,7alpha,12alpha,24(S)-tetrol [mitochondria] + H+ [mitochondria] + NADPH [mitochondria] + O2 [mitochondria] + 0.0038052 prot_Q02318 [extracellular] -> 5beta-cholestan-3alpha,7alpha,12alpha,24(S),27-pentol [mitochondria] + H2O [mitochondria] + NADP+ [mitochondria] | several | - | CYP27A1 | -
(No1) | 5beta-cholestan-3alpha,7alpha,12alpha,24(S),27-pentol [mitochondria] + H+ [mitochondria] + NADPH [mitochondria] + O2 [mitochondria] + 0.0038052 prot_Q02318 [extracellular] -> 3alpha,7alpha,12alpha,24(S)-tetrahydroxy-5beta-cholestan-27-al [mitochondria] + 2 H2O [mitochondria] + NADP+ [mitochondria] | several | - | CYP27A1 | -
(No1) | 3alpha,7alpha,12alpha,24(S)-tetrahydroxy-5beta-cholestan-27-al [mitochondria] + NADPH [mitochondria] + O2 [mitochondria] + 0.0038052 prot_Q02318 [extracellular] -> H2O [mitochondria] + NADP+ [mitochondria] + tetraHCA [mitochondria] | several | - | CYP27A1 | -
(No1) | 5beta-cholestan-3alpha,7alpha,24(S)-triol [mitochondria] + H+ [mitochondria] + NADPH [mitochondria] + O2 [mitochondria] + 0.0038052 prot_Q02318 [extracellular] -> 5beta-cholestan-3alpha,7alpha,24(S),27-tetrol [mitochondria] + H2O [mitochondria] + NADP+ [mitochondria] | several | - | CYP27A1 | -
(No1) | 5beta-cholestan-3alpha,7alpha,24(S),27-tetrol [mitochondria] + H+ [mitochondria] + NADPH [mitochondria] + O2 [mitochondria] + 0.0038052 prot_Q02318 [extracellular] -> 3alpha,7alpha,24(S)-trihydroxy-5beta-cholestan-27-al [mitochondria] + 2 H2O [mitochondria] + NADP+ [mitochondria] | several | - | CYP27A1 | -
(No1) | 3alpha,7alpha,24(S)-trihydroxy-5beta-cholestan-27-al [mitochondria] + NADPH [mitochondria] + O2 [mitochondria] + 0.0038052 prot_Q02318 [extracellular] -> 3,7,24THCA [mitochondria] + H2O [mitochondria] + NADP+ [mitochondria] | several | - | CYP27A1 | -
(No1) | ATP [cytosol] + CoA [cytosol] + tetraHCA [cytosol] + 0.0095785 prot_O14975 [extracellular] -> 25(R)TetraHCA-CoA [cytosol] + AMP [cytosol] + PPi [cytosol] | several | - | SLC27A2 | -
(No1) | 3,7,24THCA [cytosol] + ATP [cytosol] + CoA [cytosol] + 0.0095785 prot_O14975 [extracellular] -> 3,7,24THCA-CoA [cytosol] + AMP [cytosol] + PPi [cytosol] | several | - | SLC27A2 | -
(No1) | 25(R)TetraHCA-CoA [peroxisome] + 4.5612e-06 prot_Q9UHK6 [extracellular] -> (24R,25R)3alpha,7alpha,12alpha,24-tetrahydroxy-5beta-cholestanoyl-CoA [peroxisome] | several | - | AMACR | -
(No1) | 3,7,24THCA-CoA [peroxisome] + 4.5612e-06 prot_Q9UHK6 [extracellular] -> (24R,25R)3alpha,7alpha,24-trihydroxy-5beta-cholestanoyl-CoA [peroxisome] | several | - | AMACR | -
(No1) | cholesterol [mitochondria] + H+ [mitochondria] + NADPH [mitochondria] + O2 [mitochondria] + 0.023742 prot_Q02318 [extracellular] -> 27-hydroxycholesterol [mitochondria] + H2O [mitochondria] + NADP+ [mitochondria] | several | - | CYP27A1 | -

Subsystem: Bile acid biosynthesis